Biosynthesis of nucleotide sugars - Defluviitoga tunisiensis
KEGG pathway dtn01250
Organism: Defluviitoga tunisiensis (Prokaryotes > Bacteria > Thermotogota > Defluviitoga)
The steps and any description are KEGG's general ones. This genome's genes are matched to them by orthology.
Class: Pathway map

[UDP-MurNAc biosynthesis, Fru-6P => UDP-MurNAc (module M00995, complete in this genome)]
1) D-Fructose 6-phosphate => D-Glucosamine 6-phosphate. L-Glutamine + D-Fructose 6-phosphate <=> L-Glutamate + D-Glucosamine 6-phosphate (R00768, EC 2.6.1.16). Catalysed by glutamine---fructose-6-phosphate transaminase (isomerizing): DTL3_1520.
2) D-Glucosamine 6-phosphate => alpha-D-Glucosamine 1-phosphate. alpha-D-Glucosamine 1-phosphate <=> D-Glucosamine 6-phosphate (R02060, EC 5.4.2.10). Catalysed by phosphoglucosamine mutase: glmM (DTL3_0902).
3) alpha-D-Glucosamine 1-phosphate => N-Acetyl-alpha-D-glucosamine 1-phosphate. Acetyl-CoA + alpha-D-Glucosamine 1-phosphate <=> CoA + N-Acetyl-alpha-D-glucosamine 1-phosphate (R05332, EC 2.3.1.157). Catalysed by bifunctional UDP-N-acetylglucosamine pyrophosphorylase / glucosamine-1-phosphate N-acetyltransferase: glmU (DTL3_1708).
4) N-Acetyl-alpha-D-glucosamine 1-phosphate => UDP-N-acetyl-alpha-D-glucosamine. UTP + N-Acetyl-alpha-D-glucosamine 1-phosphate <=> Diphosphate + UDP-N-acetyl-alpha-D-glucosamine (R00416, EC 2.7.7.23). Catalysed by bifunctional UDP-N-acetylglucosamine pyrophosphorylase / glucosamine-1-phosphate N-acetyltransferase: glmU.
5) UDP-N-acetyl-alpha-D-glucosamine => UDP-N-acetyl-3-(1-carboxyvinyl)-D-glucosamine. Phosphoenolpyruvate + UDP-N-acetyl-alpha-D-glucosamine <=> UDP-N-acetyl-3-(1-carboxyvinyl)-D-glucosamine + Orthophosphate (R00660, EC 2.5.1.7). Catalysed by UDP-N-acetylglucosamine 1-carboxyvinyltransferase: murA (DTL3_0943).
6) UDP-N-acetyl-3-(1-carboxyvinyl)-D-glucosamine => UDP-N-acetylmuramate. UDP-N-acetylmuramate + NAD+ <=> UDP-N-acetyl-3-(1-carboxyvinyl)-D-glucosamine + NADH + H+ (R03191, EC 1.3.1.98). Catalysed by UDP-N-acetylmuramate dehydrogenase: murB (DTL3_1877). Alternatively: UDP-N-acetylmuramate + NADP+ <=> UDP-N-acetyl-3-(1-carboxyvinyl)-D-glucosamine + NADPH + H+ (R03192, EC 1.3.1.98). Catalysed by UDP-N-acetylmuramate dehydrogenase: murB.

[UDP-Gal biosynthesis, Gal => UDP-Gal (module M00554, complete in this genome)]
1) alpha-D-Galactose => alpha-D-Galactose 1-phosphate. ATP + alpha-D-Galactose <=> ADP + alpha-D-Galactose 1-phosphate (R01092, EC 2.7.1.6). Catalysed by galactokinase: galK (DTL3_1073).
2) alpha-D-Galactose 1-phosphate => UDP-alpha-D-galactose. UDP-glucose + alpha-D-Galactose 1-phosphate <=> D-Glucose 1-phosphate + UDP-alpha-D-galactose (R00955, EC 2.7.7.12). Catalysed by UDPglucose--hexose-1-phosphate uridylyltransferase: DTL3_0693, galT (DTL3_1074).

[GDP-L-Fuc biosynthesis, GDP-Man => GDP-L-Fuc (module M01016, complete in this genome)]
1) GDP-mannose => GDP-4-dehydro-6-deoxy-D-mannose. GDP-mannose <=> GDP-4-dehydro-6-deoxy-D-mannose + H2O (R00888, EC 4.2.1.47). Catalysed by GDPmannose 4,6-dehydratase: rfbD (DTL3_0978).
2) GDP-4-dehydro-6-deoxy-D-mannose => GDP-L-fucose. GDP-L-fucose + NADP+ <=> GDP-4-dehydro-6-deoxy-D-mannose + NADPH + H+ (R05692, EC 1.1.1.271). Catalysed by GDP-L-fucose synthase: GER2 (DTL3_0979).

[UDP-ManNAcA biosynthesis, UDP-GlcNAc => UDP-ManNAcA (module M01014, complete in this genome)]
1) UDP-N-acetyl-alpha-D-glucosamine <=> UDP-N-acetyl-D-mannosamine (R00420, EC 5.1.3.14). Catalysed by UDP-N-acetylglucosamine 2-epimerase (non-hydrolysing): DTL3_0483, mnaA (DTL3_0985).
2) UDP-N-acetyl-D-mannosamine => UDP-N-acetyl-D-mannosaminouronate. UDP-N-acetyl-D-mannosamine + 2 NAD+ + H2O <=> UDP-N-acetyl-D-mannosaminouronate + 2 NADH + 2 H+ (R03317, EC 1.1.1.336). Catalysed by UDP-N-acetyl-D-mannosaminuronic acid dehydrogenase: epsD (DTL3_0986).

[GDP-D-Rha4N biosynthesis, Fru-6P => GDP-D-Rha4N (module M01006, partly present)]
1) D-Fructose 6-phosphate <=> D-Mannose 6-phosphate. D-Mannose 6-phosphate <=> D-Fructose 6-phosphate (R00772, EC 5.3.1.8). Catalysed by mannose-6-phosphate isomerase: DTL3_1173.
2) D-Mannose 6-phosphate => D-Mannose 1-phosphate. Reaction R01818. No gene is listed for this step.
3) D-Mannose 1-phosphate => GDP-mannose. GTP + D-Mannose 1-phosphate <=> Diphosphate + GDP-mannose (R00885, EC 2.7.7.13). Catalysed by mannose-1-phosphate guanylyltransferase: DTL3_0111.
4) GDP-mannose => GDP-4-dehydro-6-deoxy-D-mannose. Reaction R00888 (rfbD), as in step 1 of module M01016.
5) GDP-4-dehydro-6-deoxy-D-mannose => GDP-4-amino-4,6-dideoxy-alpha-D-mannose. Reaction R10460. No gene is listed for this step.

[dTDP-D-Fuc4NAc biosynthesis, Glc-1P => dTDP-D-Fuc4NAc (module M01025, partly present)]
1) D-Glucose 1-phosphate => dTDP-glucose. dTTP + D-Glucose 1-phosphate <=> Diphosphate + dTDP-glucose (R02328, EC 2.7.7.24). Catalysed by glucose-1-phosphate thymidylyltransferase: strD (DTL3_0115), rmlA1 (DTL3_1011).
2) dTDP-glucose => dTDP-4-oxo-6-deoxy-D-glucose. dTDP-glucose <=> dTDP-4-oxo-6-deoxy-D-glucose + H2O (R06513, EC 4.2.1.46). Catalysed by dTDP-glucose 4,6-dehydratase: rfbB (DTL3_1015).
3) dTDP-4-oxo-6-deoxy-D-glucose => dTDP-4-amino-4,6-dideoxy-D-galactose. dTDP-4-amino-4,6-dideoxy-D-galactose + 2-Oxoglutarate <=> dTDP-4-oxo-6-deoxy-D-glucose + L-Glutamate (R04438, EC 2.6.1.59). Catalysed by dTDP-4-amino-4,6-dideoxygalactose transaminase: rffA (DTL3_1012).
4) dTDP-4-amino-4,6-dideoxy-D-galactose => dTDP-4-acetamido-4,6-dideoxy-alpha-D-galactose. Reaction R10142. No gene is listed for this step.

[UDP-Glc biosynthesis, Glc => UDP-Glc (module M00549, partly present)]
1) alpha-D-Glucose => alpha-D-Glucose 6-phosphate. ATP + alpha-D-Glucose <=> ADP + alpha-D-Glucose 6-phosphate (R01786, EC 2.7.1.2). Catalysed by glucokinase: DTL3_1850.
2) alpha-D-Glucose 6-phosphate => D-Glucose 1-phosphate. D-Glucose 1-phosphate <=> alpha-D-Glucose 6-phosphate (R00959, EC 5.4.2.2). Catalysed by phosphoglucomutase: DTL3_0887, pgcA (DTL3_1435).
3) D-Glucose 1-phosphate => UDP-glucose. Reaction R00289. No gene is listed for this step.

[Further reactions]
- UDP-N-acetyl-alpha-D-glucosamine => UDP-N-acetyl-2-amino-2-deoxy-D-glucuronate. UDP-N-acetyl-alpha-D-glucosamine + 2 NAD+ + H2O <=> UDP-N-acetyl-2-amino-2-deoxy-D-glucuronate + 2 NADH + 2 H+ (R00421, EC 1.1.1.136). Catalysed by UDP-N-acetyl-D-glucosamine dehydrogenase: wbpA (DTL3_0339).
- UDP-N-acetyl-2-amino-2-deoxy-D-glucuronate => UDP-2-acetamido-2-deoxy-alpha-D-ribo-hex-3-uluronate. UDP-N-acetyl-2-amino-2-deoxy-D-glucuronate + NAD+ <=> UDP-2-acetamido-2-deoxy-alpha-D-ribo-hex-3-uluronate + NADH + H+ (R10140, EC 1.1.1.335). Catalysed by UDP-N-acetyl-2-amino-2-deoxyglucuronate dehydrogenase: DTL3_0340.
- UDP-2-acetamido-2,6-dideoxy-beta-L-talose <=> UDP-N-acetyl-beta-L-fucosamine (R10676, EC 5.1.3.28). Catalysed by UDP-N-acetyl-L-fucosamine synthase: DTL3_0981.
- 1,6-Anhydro-N-acetyl-beta-muramate => N-Acetylmuramic acid 6-phosphate. ATP + 1,6-Anhydro-N-acetyl-beta-muramate + H2O <=> ADP + N-Acetylmuramic acid 6-phosphate (R12755, EC 2.7.1.170). Catalysed by anhydro-N-acetylmuramic acid kinase: anmK (DTL3_1492).
- UDP-2-acetamido-4-amino-2,4,6-trideoxy-D-galactose => UDP-yelosamine. ATP + UDP-2-acetamido-4-amino-2,4,6-trideoxy-D-galactose + 2-Oxoglutarate <=> ADP + Orthophosphate + UDP-yelosamine (R13401, EC 6.3.2.65). Catalysed by UDP-2-acetamido-4-amino-2,4,6-trideoxy-alpha-D-galactose:2-oxoglutarate ligase: DTL3_1013.
- UDP-glucose <=> UDP-alpha-D-galactose (R00291, EC 5.1.3.2). Catalysed by UDP-glucose 4-epimerase: DTL3_0236, galE (DTL3_0519), DTL3_1014.
- D-Glucose 1-phosphate => ADP-glucose. ATP + D-Glucose 1-phosphate <=> Diphosphate + ADP-glucose (R00948, EC 2.7.7.27). Catalysed by glucose-1-phosphate adenylyltransferase: DTL3_0297, glgC (DTL3_0298).
- alpha-D-Glucose 6-phosphate <=> D-Fructose 6-phosphate (R13199, EC 5.3.1.9). Catalysed by glucose-6-phosphate isomerase: pgi (DTL3_0517).
- D-Fructose => D-Fructose 6-phosphate. ATP + D-Fructose <=> ADP + D-Fructose 6-phosphate (R00760, EC 2.7.1.4). Catalysed by fructokinase: DTL3_0557, DTL3_0898.

[Modules complete in this genome]
- UDP-Gal biosynthesis, Gal => UDP-Gal (M00554)
- UDP-GlcNAc biosynthesis, prokaryotes, Fru-6P => UDP-GlcNAc (M00909)
- UDP-MurNAc biosynthesis, Fru-6P => UDP-MurNAc (M00995)
- GDP-L-Fuc biosynthesis, GDP-Man => GDP-L-Fuc (M01016)
- UDP-ManNAcA biosynthesis, UDP-GlcNAc => UDP-ManNAcA (M01014)
